One subsystem of Dyadobacter_sp_SG02 (AuReMe/HoloInteract), a genome-scale metabolic model of Dyadobacter sp. SG02: 5 reactions and 5 genes.

reaction | equation | compartment | EC | gene rule | PMID
bifunctional phosphoribosylaminoimidazolecarboxamide formyltransferase/IMP cyclohydrolase | IMP + H2O <=> 5-formamido-1-(5-phospho-D-ribosyl)-imidazole-4-carboxamide | cytosol | - | BMW93_RS08080 | -
5-(carboxyamino)imidazole ribonucleotide synthase | 5-amino-1-(5-phospho-β-D-ribosyl)imidazole + ATP + hydrogencarbonate => 2 H+ + N5-carboxyaminoimidazole ribonucleotide + ADP + phosphate | cytosol | - | BMW93_RS23650 | -
5-(carboxyamino)imidazole ribonucleotide mutase | N5-carboxyaminoimidazole ribonucleotide => 5-amino-1-(5-phospho-D-ribosyl)imidazole-4-carboxylate | cytosol | - | BMW93_RS23655 | -
phosphoribosylaminoimidazolesuccinocarboxamide synthase | ATP + 5-amino-1-(5-phospho-D-ribosyl)imidazole-4-carboxylate + L-aspartate => H+ + ADP + phosphate + 5'-phosphoribosyl-4-(N-succinocarboxamide)-5-aminoimidazole | cytosol | - | BMW93_RS24770 | -
adenylosuccinate lyase | 5'-phosphoribosyl-4-(N-succinocarboxamide)-5-aminoimidazole => fumarate + 5-amino-1-(5-phospho-D-ribosyl)imidazole-4-carboxamide | cytosol | - | BMW93_RS29175 | -

Subsystem: inosine-5'-phosphate biosynthesis III